Recon3D_Harvey_Used_in_Script_120502 (opencobra/COBRA.papers): Dietary fiber binding
Organism: Homo sapiens
12 reactions.

1. Binding of Betaglucans with Glycocholate
   Glycocholate + Beta-glucans => Beta glucan-glycocholate complex  (extracellular space)

2. Binding of Betaglucans with Taurocholate
   Taurocholic acid C26H45NO7S + Beta-glucans => Beta glucan-taurocholic acid complex  (extracellular space)

3. Binding of Betaglucans with Taurodeoxycholate
   Beta-glucans + Taurodeoxycholate => Beta glucan-taurodeoxycholic acid complex  (extracellular space)

4. Binding of Guar Gums with Deoxyxholic Acid
   Deoxycholate + Gums => Guar gum-deoxyxholic acid complex  (extracellular space)

5. Binding of Guar Gums with Glycocholate
   Glycocholate + Gums => Guar gum-glycocholate complex  (extracellular space)

6. Binding of Guar Gums with Taurocholate
   Taurocholic acid C26H45NO7S + Gums => Guar gum-taurocholic acid complex  (extracellular space)

7. Binding of Pectins with Deoxycholic Acid
   H+ + Deoxycholate + Pectins => Pectin-deoxycholic acid complex  (extracellular space)

8. Binding of Pectins with Glycocholate
   H+ + Glycocholate + Pectins => Pectin-glycocholate complex  (extracellular space)

9. Binding of Pectins with Taurocholate
   H+ + Taurocholic acid C26H45NO7S + Pectins => Pectin-taurocholic acid complex  (extracellular space)

10. Binding of Psyllium with Glycocholate
   Glycocholate + Psyllium => Psillium-glycocholic acid complex  (extracellular space)

11. Binding of Psyllium with Taurocholate
   Taurocholic acid C26H45NO7S + Psyllium => Psyllium-taurocholic acid complex  (extracellular space)

12. Binding of Psyllium with Taurodeoxycholate
   Taurodeoxycholate + Psyllium => Psyllium-taurodeoxycholic acid complex  (extracellular space)